Organism: Saccharomyces cerevisiae S288C
Source: YMDB

## Reactions of these enzymes among the pathway's metabolites
1. PA(14:1(9Z)/14:1(11Z)) + Hydrogen Ion + Cytidine triphosphate => Pyrophosphate + CDP-DG(14:1(9Z)/14:1(11Z)); enzyme: Phosphatidate cytidylyltransferase (CDS1), Phosphatidate cytidylyltransferase, mitochondrial (TAM41)
2. CDP-DG(14:1(9Z)/14:1(11Z)) + Glycerol 3-phosphate => PGP(16:0/16:0) + Hydrogen Ion + Cytidine monophosphate; enzyme: CDP-diacylglycerol--glycerol-3-phosphate 3-phosphatidyltransferase (PGS1)
3. PGP(16:0/16:0) + water => phosphate + PG(16:0/16:0); enzyme: Phosphatidylglycerophosphatase GEP4, mitochondrial (GEP4)
4. PG(16:0/16:0) + CDP-DG(18:1(9Z)/20:0) => Cytidine monophosphate + Hydrogen Ion + CL(14:1(9Z)/14:1(11Z)/18:1(9Z)/20:0); enzyme: Cardiolipin synthase (CRD1)
5. CL(14:1(9Z)/14:1(11Z)/18:1(9Z)/20:0) => 1-MLCL(0:0/16:0/16:0/16:0); enzyme: Cld1p (N1P9W4)
6. 2-MLCL(16:0/16:0/16:0/0:0) => CL(14:1(9Z)/14:1(11Z)/18:1(9Z)/20:0); enzyme: Taz1p (N1NWI7)

## Proteins
Probable 1-acyl-sn-glycerol-3-phosphate acyltransferase (SLC1, YDL052C, P33333); Glycerol-3-phosphate O-acyltransferase 1 (GPT1, YBL011W, P32784); Glycerol-3-phosphate O-acyltransferase 2 (GPT2, YKR067W, P36148); Lysophospholipid acyltransferase (ALE1, YOR175C, Q08548); CDP-diacylglycerol--glycerol-3-phosphate 3-phosphatidyltransferase (PGS1, YCL004W, P25578); Phosphatidate cytidylyltransferase (CDS1, YBR029C, P38221); Cardiolipin synthase (CRD1, YDL142C, Q07560); Lipase 5 (TGL5, YOR081C, Q12043); Lipase 4 (TGL4, YKR089C, P36165); Phosphatidylglycerophosphatase GEP4, mitochondrial (GEP4, YHR100C, P38812); Taz1p (N1NWI7); Cld1p (N1P9W4); Mitochondrial distribution and morphology protein 35 (MDM35, YKL053C-A, O60200); Mitochondrial distribution and morphology protein 10 (MDM10, YAL010C, P18409); Maintenance of mitochondrial morphology protein 1 (MMM1, YLL006W, P41800); Mitochondrial distribution and morphology protein 34 (MDM34, YGL219C, P53083); Phosphatidate cytidylyltransferase, mitochondrial (TAM41, YGR046W, P53230); Protein UPS1, mitochondrial (UPS1, YLR193C, Q05776); Lysophosphatidic acid:oleoyl-CoA acyltransferase 1 (LOA1, YPR139C, Q06508); Mitochondrial distribution and morphology protein 12 (MDM12, YOL009C, Q92328)

## Metabolites
Coenzyme A; Glycerol 3-phosphate; Pyrophosphate; LPA(16:0/0:0); Cytidine triphosphate; Palmityl-CoA; Dihydroxyacetone phosphate; Cytidine monophosphate; NADPH; NADP; hexadec-2-enoyl-CoA; palmitoyl-CoA; hydron; water; phosphate; PA(16:0/16:1(9Z)); CL(14:1(9Z)/14:1(11Z)/18:1(9Z)/20:0); 1-MLCL(0:0/16:0/16:0/16:0); 2-MLCL(16:0/16:0/16:0/0:0); CDP-DG(14:1(9Z)/14:1(11Z)); CDP-DG(18:1(9Z)/20:0); PA(14:1(9Z)/14:1(11Z)); PGP(16:0/16:0); PG(16:0/16:0); Glycerone phosphate

Pathway: Cardiolipin Biosynthesis CL(14:1(9Z)/14:1(11Z)/18:1(9Z)/20:0) (PW010490)